Path2Models BMID000000142012: Butanoate metabolism
Organism: Paenibacillus sp. (strain JDR-2)
15 reactions and 24 genes.
The model assigns no subsystems; reactions are grouped by the KEGG pathway of their KEGG reaction, so a group may be only a fragment of its pathway. Arrows are two-way because the pipeline did not curate directions.

1. (S)-3-Hydroxybutanoyl-CoA:NAD+ oxidoreductase, EC 1.1.1.157, 1.1.1.211, 1.1.1.35
   H(+) + NADH(2-) + acetoacetyl-CoA(4-) <=> (S)-3-hydroxybutanoyl-CoA(4-) + NAD(+)  (intracellular)
   Genes: Pjdr2_0489 or Pjdr2_2455 or Pjdr2_2767
   KEGG R01975

2. (S)-3-Hydroxybutanoyl-CoA:NADP+ oxidoreductase, EC 1.1.1.157, 1.1.1.35
   H(+) + acetoacetyl-CoA(4-) + NADPH <=> (S)-3-hydroxybutanoyl-CoA(4-) + NADP(+)  (intracellular)
   Genes: Pjdr2_2455 or Pjdr2_2767 or Pjdr2_0489
   KEGG R01976

3. R03545, EC 1.1.1.-
   H(+) + butanal + NADPH <=> butan-1-ol + NADP(+)  (intracellular)
   Genes: Pjdr2_3368 or MetaCyc_GH5H_361_MONOMER
   KEGG R03545

4. R03544, EC 1.1.1.-
   H(+) + NADH(2-) + butanal <=> butan-1-ol + NAD(+)  (intracellular)
   Genes: Pjdr2_3368
   KEGG R03544

5. Succinate-semialdehyde:NAD+ oxidoreductase, EC 1.2.1.16, 1.2.1.24
   2 H(+) + NADH(2-) + succinate(2-) <=> 4-oxobutanoate + H2O + NAD(+)  (intracellular)
   Genes: MetaCyc_GH5H_5662_MONOMER
   KEGG R00713

6. Butanoyl-CoA:(acceptor) 2,3-oxidoreductase, EC 1.3.1.44, 1.3.8.1, 1.3.99.2
   H(+) + NADH(2-) + crotonoyl-CoA(4-) <=> butanoyl-CoA + NAD(+)  (intracellular)
   KEGG R01171

7. butanal:NADP+ oxidoreductase (CoA-acylating), EC 1.2.1.10, 1.2.1.57
   H(+) + butanoyl-CoA + NADPH <=> butanal + CoA + NADP(+)  (intracellular)
   KEGG R01173

8. Succinate-semialdehyde:NADP+ oxidoreductase, EC 1.2.1.16, 1.2.1.79
   2 H(+) + succinate(2-) + NADPH <=> 4-oxobutanoate + H2O + NADP(+)  (intracellular)
   Genes: MetaCyc_GH5H_5662_MONOMER
   KEGG R00714

9. 4-aminobutanoate:2-oxoglutarate aminotransferase, EC 2.6.1.19
   4-oxobutanoate + L-glutamate <=> 4-aminobutanoate + 2-oxoglutarate  (intracellular)
   Genes: Pjdr2_0216 or MetaCyc_GH5H_256_MONOMER
   KEGG R01648

10. 4-aminobutyrate transaminase (pyruvate dependent), EC 2.6.1.-, 2.6.1.96
   4-oxobutanoate + L-alanine zwitterion <=> 4-aminobutanoate + pyruvate  (intracellular)
   Genes: Pjdr2_0216
   KEGG R10178

11. pyruvate:pyruvate acetaldehydetransferase (decarboxylating), EC 2.2.1.6, 4.1.3.18
   H(+) + 2 pyruvate <=> CO(2) + 2-acetyllactate  (intracellular)
   Genes: Pjdr2_1302 or Pjdr2_1303 or Pjdr2_2735 or MetaCyc_GH5H_1383_MONOMER or MetaCyc_GH5H_2998_MONOMER
   KEGG R00006, R00226

12. pyruvate:ferredoxin 2-oxidoreductase (CoA-acetylating), EC 1.2.7.-, 1.2.7.1
   H(+) + CO(2) + reduced ferredoxin + acetyl-CoA(4-) <=> CoA + oxidized ferredoxin + pyruvate  (intracellular)
   Genes: Pjdr2_2320 or Pjdr2_2650 or Pjdr2_2651 or Pjdr2_2652 or Pjdr2_2653 or Pjdr2_5252
   KEGG R01196

13. Acetyl-CoA:formate C-acetyltransferase, EC 1.97.1.4, 2.3.1.54
   CoA + pyruvate <=> acetyl-CoA(4-) + formate  (intracellular)
   Genes: Pjdr2_5252 or Pjdr2_2320 or Pjdr2_2650 or Pjdr2_2651 or Pjdr2_2652 or Pjdr2_2653 or MetaCyc_GH5H_5355_MONOMER
   KEGG R00212

14. Acetyl-CoA:acetyl-CoA C-acetyltransferase, EC 2.3.1.16, 2.3.1.9
   CoA + acetoacetyl-CoA(4-) <=> 2 acetyl-CoA(4-)  (intracellular)
   Genes: Pjdr2_2766
   KEGG R00238

15. Succinate:ubiquinone oxidoreductase, EC 1.3.5.1
   succinate(2-) + Ubiquinone <=> Ubiquinol + fumarate(2-)  (intracellular)
   Genes: Pjdr2_4808 or Pjdr2_4809 or Pjdr2_4810
   KEGG R02164